blankName (QuantitativeBiology/ai-hackathon-humangem): Drug metabolism (part 2 of 4)
Organism: Homo sapiens
572 reactions and 55 genes.

142. efflux of simvastatin dihydroxy acid form into bile
   ATP [cytosol] + H2O [cytosol] + simvastatin dihydroxy acid form [cytosol] => ADP [cytosol] + H+ [cytosol] + Pi [cytosol] + simvastatin dihydroxy acid form [extracellular]
   Genes: ABCB1
   Evidence: PMID 19482594, 16321621, 15497697
   Note: ISBN:9780071769396

143. efflux of simvastatin dihydroxy acid form into hepatic vein
   simvastatin dihydroxy acid form [cytosol] <=> simvastatin dihydroxy acid form [extracellular]
   Evidence: PMID 1971563

144. conversion of open acid form to lactone form of simvastatin
   ATP + simvastatin dihydroxy acid form => AMP + PPi + simvastatin lactone form  (cytosol)
   Evidence: PMID 11950779

145. SMVitr
   simvastatin lactone form [cytosol] <=> simvastatin lactone form [endoplasmic reticulum]

146. formation of 3,5-dihydrodoil simvastatin, EC 1.14.13.-, 1.14.14.1
   H+ + NADPH + O2 + simvastatin lactone form => NADP+ + 3',5'-dihydrodiol-simvastatin-lactone form  (endoplasmic reticulum)
   Genes: CYP2D6 or CYP3A5 or CYP2C8 or CYP3A4
   Evidence: PMID 9321523

147. 35DSMVitr
   3',5'-dihydrodiol-simvastatin-lactone form [endoplasmic reticulum] <=> 3',5'-dihydrodiol-simvastatin-lactone form [cytosol]

148. efflux of 3,5-dihydrodiol-simvastatin-lactone form into bile
   ATP [cytosol] + H2O [cytosol] + 3',5'-dihydrodiol-simvastatin-lactone form [cytosol] => ADP [cytosol] + H+ [cytosol] + Pi [cytosol] + 3',5'-dihydrodiol-simvastatin-lactone form [extracellular]
   Evidence: PMID 19482594, 16321621, 15497697
   Note: ISBN:9780071769396

149. oxidation of simvastatin to 6-beta-hydroxy simvastatin, EC 1.14.13.-, 1.14.14.1
   H+ + NADPH + O2 + simvastatin lactone form => H2O + NADP+ + 6'-beta-hydroxy simvastatin lactone  (endoplasmic reticulum)
   Genes: CYP2D6 or CYP3A5 or CYP2C8 or CYP3A4
   Evidence: PMID 9321523, 9804052, 1976071, 1971563, 15998357, 9217719, 16388406

150. acid catalyzed rearrangement of 6-beta-hydroxy-simvastatin to 3-hydroxy simvastatin, EC 1.14.13.-, 1.14.14.1
   6'-beta-hydroxy simvastatin lactone => 3'-hydroxy-simvastatin-lactone form  (endoplasmic reticulum)
   Genes: CYP2D6 or CYP3A5 or CYP2C8 or CYP3A4
   Evidence: PMID 9321523, 9804052, 1976071, 1971563, 15998357, 9217719, 16388406

151. 3HSMVitr
   3'-hydroxy-simvastatin-lactone form [endoplasmic reticulum] <=> 3'-hydroxy-simvastatin-lactone form [cytosol]

152. conversion of 3-hydroxy simvastatin lactone to acid form, EC 3.1.1.2
   H2O + 3'-hydroxy-simvastatin-lactone form => H+ + 3'-hydroxy-simvastatin-acid form  (cytosol)
   Genes: PON3
   Evidence: PMID 1976071, 9321523

153. efflux of 3-hydroxy-simvastatin-acid form into bile
   ATP [cytosol] + H2O [cytosol] + 3'-hydroxy-simvastatin-acid form [cytosol] => ADP [cytosol] + H+ [cytosol] + Pi [cytosol] + 3'-hydroxy-simvastatin-acid form [extracellular]
   Evidence: PMID 19482594, 16321621, 15497697
   Note: ISBN:9780071769396

154. 6HSMVitr
   6'-beta-hydroxy simvastatin lactone [endoplasmic reticulum] <=> 6'-beta-hydroxy simvastatin lactone [cytosol]

155. conversion of 6-beta-hydroxy simvastatin lactone to acid form, EC 3.1.1.2
   H2O + 6'-beta-hydroxy simvastatin lactone => H+ + 6'-beta-hydroxy simvastatin acid  (cytosol)
   Genes: PON3
   Evidence: PMID 1976071, 9321523

156. efflux of 6-beta-hydroxy simvastatin acid into bile
   ATP [cytosol] + H2O [cytosol] + 6'-beta-hydroxy simvastatin acid [cytosol] => ADP [cytosol] + H+ [cytosol] + Pi [cytosol] + 6'-beta-hydroxy simvastatin acid [extracellular]
   Evidence: PMID 19482594, 16321621, 15497697
   Note: ISBN:9780071769396

157. oxidation of simvastatin to 6-exomethylene lactone form, EC 1.14.13.-, 1.14.14.1
   H+ + NADPH + O2 + simvastatin lactone form => 2 H2O + NADP+ + 6'-exomethylene-simvastatin-lactone form  (endoplasmic reticulum)
   Genes: CYP2D6 or CYP3A5 or CYP2C8 or CYP3A4
   Evidence: PMID 9321523, 9804052, 1976071, 1971563, 15998357, 9217719, 16388406

158. oxidation of 6-exomethylene simvastatin to 6-beta-hydroxy carboxy simvastatin lactone form, EC 1.14.13.-, 1.14.14.1
   NADPH + 2 O2 + 6'-exomethylene-simvastatin-lactone form => H2O2 + NADP+ + 6'-beta-carboxy-simvastatin-lactone form  (endoplasmic reticulum)
   Genes: CYP2D6 or CYP3A5 or CYP2C8 or CYP3A4
   Evidence: PMID 9321523, 9804052, 1976071, 1971563, 15998357, 9217719, 16388406

159. 6CSMVitr
   6'-beta-carboxy-simvastatin-lactone form [cytosol] <=> 6'-beta-carboxy-simvastatin-lactone form [endoplasmic reticulum]

160. oxidation of 6-exomethylene simvastatin to 6-beta-hydroxy methyl simvastatin, EC 1.14.13.-, 1.14.14.1
   H+ + H2O + NADPH + O2 + 6'-exomethylene-simvastatin-lactone form => H2O2 + NADP+ + 6'-beta-hydroxy-methyl-simvastatin-lactone form  (endoplasmic reticulum)
   Genes: CYP2D6 or CYP3A5 or CYP2C8 or CYP3A4
   Evidence: PMID 9321523, 9804052, 1976071, 1971563, 15998357, 9217719, 16388406

161. 6HMSMVitr
   6'-beta-hydroxy-methyl-simvastatin-lactone form [cytosol] <=> 6'-beta-hydroxy-methyl-simvastatin-lactone form [endoplasmic reticulum]

162. SMVACIDitr
   simvastatin dihydroxy acid form [cytosol] <=> simvastatin dihydroxy acid form [endoplasmic reticulum]

163. glucuronidation of the open acid form of simvastatin, EC 2.4.1.17
   UDP-glucuronate + simvastatin dihydroxy acid form => UDP + simvastatin-acyl-glucuronide  (endoplasmic reticulum)
   Genes: UGT1A1 or UGT1A3
   Evidence: PMID 11950779

164. beta-glucuronidation of simvastatin-acyl-glucuronide to simvastatin dihydroxy acid form, EC 3.2.1.31
   H2O + simvastatin-acyl-glucuronide => glucuronate + H+ + simvastatin dihydroxy acid form  (endoplasmic reticulum)
   Genes: GUSB
   Evidence: PMID 11950779

165. spontaneous conversion of glucuronide to lactone form of simvastatin
   simvastatin-acyl-glucuronide => glucuronate + simvastatin lactone form  (endoplasmic reticulum)
   Evidence: PMID 11950779

166. efflux of rosuvastatin by BCRP from the enterocytes into lumen
   ATP [cytosol] + H2O [cytosol] + rosuvastatin [cytosol] => ADP [cytosol] + H+ [cytosol] + Pi [cytosol] + rosuvastatin [extracellular]
   Genes: ABCG2
   Note: https://link.springer.com/chapter/10.1007/978-1-4419-0840-7_2

167. exit of rosuvastatin into hepatic vein
   rosuvastatin [cytosol] <=> rosuvastatin [extracellular]
   Evidence: PMID 11256847, 14693307

168. RSVitr
   rosuvastatin [cytosol] <=> rosuvastatin [endoplasmic reticulum]

169. demethylation of rosuvastatin in hepatocytes, EC 1.14.13.-
   H+ + NADPH + O2 + 2 SAH + rosuvastatin => H2O2 + NADP+ + 2 SAM + N-desmethyl-rosuvastatin  (endoplasmic reticulum)
   Genes: CYP2C9 or CYP2C19
   Evidence: PMID 14693307, 11256847, 22108655

170. NDERSVitr
   N-desmethyl-rosuvastatin [cytosol] <=> N-desmethyl-rosuvastatin [endoplasmic reticulum]

171. glucuronidation of rosuvastatin in hepatocytes
   2 UDP-glucuronate + rosuvastatin => 2 UDP + rosuvastatin-glucuronide  (endoplasmic reticulum)
   Evidence: PMID 14693307, 11256847, 22108655

172. spontaneous conversion to rosuvastatin-5S-lactone in hepatocytes
   rosuvastatin-glucuronide => 2 glucuronate + rosuvastatin-5S-lactone  (endoplasmic reticulum)
   Evidence: PMID 14693307, 11256847, 22108655, 11950779, 15801541

173. RSVLACitr
   rosuvastatin-5S-lactone [cytosol] <=> rosuvastatin-5S-lactone [endoplasmic reticulum]

174. beta-glucuronidase of rosuvastatin-glucuronide in hepatocytes
   2 H2O + rosuvastatin-glucuronide => 2 glucuronate + 2 H+ + rosuvastatin  (endoplasmic reticulum)
   Evidence: PMID 14693307, 11256847, 22108655, 11950779, 15801541

175. isomerization of pravastatin to 3-alpha-iso-pravastatin in hepatocytes
   pravastatin => 3-alpha-iso-pravastatin  (cytosol)
   Evidence: PMID 9929499, 1680649, 11192473, 9804052

176. efflux of 3-alpha-iso-pravastatin into bile
   ATP [cytosol] + H2O [cytosol] + 3-alpha-iso-pravastatin [cytosol] => ADP [cytosol] + H+ [cytosol] + Pi [cytosol] + 3-alpha-iso-pravastatin [extracellular]
   Genes: ABCC2 or ABCB11 or ABCG2
   Evidence: PMID 16714062, 17177112

177. 3-alpha-iso-pravastatin exit into portal blood
   3-alpha-iso-pravastatin [cytosol] <=> 3-alpha-iso-pravastatin [extracellular]
   Evidence: PMID 11192473

178. 3ISPVSitr
   3-alpha-iso-pravastatin [endoplasmic reticulum] <=> 3-alpha-iso-pravastatin [cytosol]

179. isomerization of pravastatin to 6-epi-pravastatin in hepatocytes
   pravastatin => 6-epipravastatin  (cytosol)
   Evidence: PMID 9929499, 1680649, 11192473, 9804052

180. efflux of 6-epipravastatin into bile
   ATP [cytosol] + H2O [cytosol] + 6-epipravastatin [cytosol] => ADP [cytosol] + H+ [cytosol] + Pi [cytosol] + 6-epipravastatin [extracellular]
   Genes: ABCC2 or ABCB11 or ABCG2
   Evidence: PMID 16714062, 17177112

181. 6-epi-pravastatin exit into portal blood
   6-epipravastatin [cytosol] <=> 6-epipravastatin [extracellular]
   Evidence: PMID 11192473

182. pravastatin efflux into lumen for excretion into feces
   ATP [cytosol] + H2O [cytosol] + pravastatin [cytosol] => ADP [cytosol] + H+ [cytosol] + Pi [cytosol] + pravastatin [extracellular]
   Genes: ABCC2 or ABCG2
   Evidence: PMID 17177112

183. uptake of pravastatin by enterocytes via proton coupled mechanism
   H+ [extracellular] + pravastatin [extracellular] <=> H+ [cytosol] + pravastatin [cytosol]
   Evidence: PMID 11192473, 1680649, 11192473

184. pravastatin exit into portal blood
   pravastatin [cytosol] <=> pravastatin [extracellular]
   Evidence: PMID 11192473

185. PVSitr
   pravastatin [cytosol] <=> pravastatin [endoplasmic reticulum]

186. conversion of pravastatin to 3-alpha-5-beta-dihydroxy pravastatin in entercoytes, EC 1.14.13.-
   H+ + 2 NADPH + 2 O2 + pravastatin => 2 H2O + 2 NADP+ + 3'-alpha,5'beta-dihydroxy-pravastatin / 3'-alpha5'beta6'beta-trihydroxy pravastatin  (endoplasmic reticulum)
   Genes: CYP3A4
   Evidence: PMID 9929499, 1680649, 9804052, 11192473

187. 35DHPVSitr
   3'-alpha,5'beta-dihydroxy-pravastatin / 3'-alpha5'beta6'beta-trihydroxy pravastatin [endoplasmic reticulum] <=> 3'-alpha,5'beta-dihydroxy-pravastatin / 3'-alpha5'beta6'beta-trihydroxy pravastatin [cytosol]

188. 3-alpha-5-beta-dihydroxy pravastatin exit into portal blood
   3'-alpha,5'beta-dihydroxy-pravastatin / 3'-alpha5'beta6'beta-trihydroxy pravastatin [cytosol] <=> 3'-alpha,5'beta-dihydroxy-pravastatin / 3'-alpha5'beta6'beta-trihydroxy pravastatin [extracellular]
   Evidence: PMID 11192473

189. oxidation of pravastatin to 3-hydroxy pravastatin in hepatocytes, EC 1.14.13.-, 1.14.13.30
   H+ + NADPH + O2 + pravastatin => H2O + NADP+ + 3'-S-hydroxy-pravastatin  (endoplasmic reticulum)
   Genes: CYP3A4 or CYP4F2 or CYP4F3
   Evidence: PMID 9929499, 1680649, 9804052, 11192473

190. 3HPVSitr
   3'-S-hydroxy-pravastatin [endoplasmic reticulum] <=> 3'-S-hydroxy-pravastatin [cytosol]

191. efflux of 3-S-hydroxy-pravastatin into bile
   ATP [cytosol] + H2O [cytosol] + 3'-S-hydroxy-pravastatin [cytosol] => ADP [cytosol] + H+ [cytosol] + Pi [cytosol] + 3'-S-hydroxy-pravastatin [extracellular]
   Genes: ABCC2 or ABCB11 or ABCG2
   Evidence: PMID 16714062, 17177112

192. 3-hydroxy pravastatin exit into portal blood
   3'-S-hydroxy-pravastatin [cytosol] <=> 3'-S-hydroxy-pravastatin [extracellular]
   Evidence: PMID 11192473

193. 3HPVSCOAhc
   ATP + CoA + 3'-S-hydroxy-pravastatin => AMP + PPi + 3'-S-hydroxy-pravastatin-CoA  (cytosol)

194. 3HPVSCOAitm
   3'-S-hydroxy-pravastatin-CoA [mitochondria] <=> 3'-S-hydroxy-pravastatin-CoA [cytosol]

195. 3HPVSCOAitx
   3'-S-hydroxy-pravastatin-CoA [cytosol] <=> 3'-S-hydroxy-pravastatin-CoA [peroxisome]

196. beta oxidation of 3-S-hydroxy-pravastatin-CoA to tetranor-CoA in hepatocytes, peroxisomes, EC 1.3.3.6, 4.2.1.17, 1.1.1.35, 2.3.1.16
   2 CoA + FAD + 2 H2O + 2 NAD+ + O2 + 3'-S-hydroxy-pravastatin-CoA => 2 acetyl-CoA + 2 FADH2 + 2 H+ + 2 H2O2 + 2 NADH + 3'-S-hydroxy-pravastatin-tetranor-CoA  (peroxisome)
   Genes: ACAA1 or EHHADH or HSD17B4 or ACOX1
   Evidence: PMID 1680649

197. oxidation of pravastatin to desacyl pravastatin in hepatocytes, EC 1.14.13.-
   6 H+ + NADPH + 5 SAH + pravastatin => 2 H2O + NADP+ + 5 SAM + desacyl dehydro-pravastatin  (endoplasmic reticulum)
   Genes: CYP3A4
   Evidence: PMID 9929499, 1680649, 9804052, 11192474

198. DSPVSitr
   desacyl dehydro-pravastatin [endoplasmic reticulum] <=> desacyl dehydro-pravastatin [cytosol]

199. efflux of desacyl dehydro-pravastatin into bile
   ATP [cytosol] + H2O [cytosol] + desacyl dehydro-pravastatin [cytosol] => ADP [cytosol] + H+ [cytosol] + Pi [cytosol] + desacyl dehydro-pravastatin [extracellular]
   Genes: ABCC2 or ABCB11 or ABCG2
   Evidence: PMID 16714062, 17177112

200. exit of desacyl dehydro-pravastatin into hepatic vein
   desacyl dehydro-pravastatin [cytosol] <=> desacyl dehydro-pravastatin [extracellular]
   Evidence: PMID 1680649, 11192473, 9804052, 16714062, 18563955

201. glucuronidation of pravastatin in hepatocytes
   UDP-glucuronate + pravastatin => H+ + UDP + pravastatin glucuronide  (endoplasmic reticulum)
   Evidence: PMID 1680649, 11950779

202. PVSGLUCitr
   pravastatin glucuronide [endoplasmic reticulum] <=> pravastatin glucuronide [cytosol]

203. efflux of pravastatin glucuronide into bile
   ATP [cytosol] + H2O [cytosol] + pravastatin glucuronide [cytosol] => ADP [cytosol] + H+ [cytosol] + Pi [cytosol] + pravastatin glucuronide [extracellular]
   Genes: ABCC2 or ABCB11 or ABCG2
   Evidence: PMID 16714062, 17177112

204. exit of pravastatin glucuronide into hepatic vein
   pravastatin glucuronide [cytosol] <=> pravastatin glucuronide [extracellular]
   Evidence: PMID 1680649, 11192473, 9804052, 16714062, 18563955

205. formation of triol metabolite of pravastatin in hepatocytes, EC 1.14.13.-
   2 H+ + 2 NADPH + 2 O2 + pravastatin => H2O2 + 2 NADP+ + triol metabolite of pravastatin  (endoplasmic reticulum)
   Genes: CYP3A4
   Evidence: PMID 9929499, 1680649, 9804052, 11192474

206. oxidation of triol metabolite to 3-keto-5,6,-dihydroxy-pravastatin in hepatocytes, EC 1.14.13.-
   H+ + NADPH + O2 + triol metabolite of pravastatin => 2 H2O + NADP+ + 3-keto-5,6,-dihydroxy-pravastatin  (endoplasmic reticulum)
   Genes: CYP3A4
   Evidence: PMID 9929499, 1680649, 9804052, 11192474

207. 56DHPVSitr
   3-keto-5,6,-dihydroxy-pravastatin [endoplasmic reticulum] <=> 3-keto-5,6,-dihydroxy-pravastatin [cytosol]

208. efflux of 3-keto-5,6,-dihydroxy-pravastatin into bile
   ATP [cytosol] + H2O [cytosol] + 3-keto-5,6,-dihydroxy-pravastatin [cytosol] => ADP [cytosol] + H+ [cytosol] + Pi [cytosol] + 3-keto-5,6,-dihydroxy-pravastatin [extracellular]
   Genes: ABCC2 or ABCB11 or ABCG2
   Evidence: PMID 16714062, 17177112

209. exit of 3-keto-5,6,-dihydroxy-pravastatin into hepatic vein
   3-keto-5,6,-dihydroxy-pravastatin [cytosol] <=> 3-keto-5,6,-dihydroxy-pravastatin [extracellular]
   Evidence: PMID 1680649, 11192473, 9804052, 16714062, 18563955

210. TRIPVSitr
   triol metabolite of pravastatin [endoplasmic reticulum] <=> triol metabolite of pravastatin [cytosol]

211. efflux of triol metabolite of pravastatin into bile
   ATP [cytosol] + H2O [cytosol] + triol metabolite of pravastatin [cytosol] => ADP [cytosol] + H+ [cytosol] + Pi [cytosol] + triol metabolite of pravastatin [extracellular]
   Genes: ABCC2 or ABCB11 or ABCG2
   Evidence: PMID 16714062, 17177112

212. exit of triol metabolite of pravastatin into hepatic vein
   triol metabolite of pravastatin [cytosol] <=> triol metabolite of pravastatin [extracellular]
   Evidence: PMID 1680649, 11192473, 9804052, 16714062, 18563955

213. efflux of pitavastatin by BCRP from the enterocytes into lumen
   ATP [cytosol] + H2O [cytosol] + pitavastatin [cytosol] => ADP [cytosol] + H+ [cytosol] + Pi [cytosol] + pitavastatin [extracellular]
   Genes: ABCG2
   Note: https://link.springer.com/chapter/10.1007/978-1-4419-0840-7_2

214. efflux of pitavastatin from enterocytes into portal blood
   pitavastatin [cytosol] <=> pitavastatin [extracellular]
   Evidence: PMID 17721009, 17657716, 17086094

215. PTVSTitr
   pitavastatin [cytosol] <=> pitavastatin [endoplasmic reticulum]

216. glucuronidation of pitavastatin in hepatocytes, EC 2.4.1.17
   2 UDP-glucuronate + pitavastatin => 2 UDP + pitavastatin-glucuronide  (endoplasmic reticulum)
   Genes: UGT1A6 or UGT2B7 or UGT1A1 or UGT1A3 or UGT1A4
   Evidence: PMID 12519692, 15801541, 11950779

217. spontaneous conversion of glucuronide to lactone form of pitavastatin in hepatocytes
   pitavastatin-glucuronide => 2 glucuronate + pitavastatin-lactone  (endoplasmic reticulum)
   Evidence: PMID 12519692, 15801541, 11950779

218. hydrolysis of latone to free acid form of pitavastatin in hepatocytes, EC 3.1.1.2
   2 H2O + pitavastatin-lactone => 2 H+ + pitavastatin  (endoplasmic reticulum)
   Genes: PON3
   Evidence: PMID 12519692, 15801541, 11950779

219. oxidation of pitavastatin to pitavastatin-M13 in hepatocytes, EC 1.14.13.-, 1.14.14.1
   H+ + NADPH + 2 O2 + pitavastatin => H2O2 + NADP+ + pitavastatin-M13  (endoplasmic reticulum)
   Genes: CYP2C9 or CYP2C8
   Evidence: PMID 12519692, 10077432

220. PTVSTM13itr
   pitavastatin-M13 [endoplasmic reticulum] <=> pitavastatin-M13 [cytosol]

221. PTVSTM13te
   pitavastatin-M13 [cytosol] <=> pitavastatin-M13 [extracellular]

222. oxidation of pitavastatin to pitavastatin-M3 in hepatocytes, EC 1.14.13.-
   O2 + pitavastatin => 2 H2O + pitavastatin-M3  (endoplasmic reticulum)
   Genes: CYP3A4
   Evidence: PMID 12519692, 10077432

223. PTVSTM3itr
   pitavastatin-M3 [cytosol] <=> pitavastatin-M3 [endoplasmic reticulum]

224. PTVSTLACitr
   pitavastatin-lactone [endoplasmic reticulum] <=> pitavastatin-lactone [cytosol]

225. exit of pravastatin-lactone into hepatic vein
   pitavastatin-lactone [cytosol] <=> pitavastatin-lactone [extracellular]
   Evidence: PMID 12519692, 22356292

226. efflux of fluvastatin into bile for excretion into faeces
   ATP [cytosol] + H2O [cytosol] + fluvastatin [cytosol] => ADP [cytosol] + H+ [cytosol] + Pi [cytosol] + fluvastatin [extracellular]
   Evidence: PMID 16046661, 16026004, 11368292
   Note: ISBN:9780071769396

227. efflux of fluvastatin from enterocytes into portal blood
   fluvastatin [cytosol] <=> fluvastatin [extracellular]
   Evidence: PMID 11368292

228. threo isomer formation of fluvastatin
   fluvastatin => threo-isomer of fluvastain  (cytosol)
   Evidence: PMID 8104114

229. exit of threo-isomer of fluvastain into hepatic vein for excretion in urine
   threo-isomer of fluvastain [cytosol] <=> threo-isomer of fluvastain [extracellular]
   Evidence: PMID 8104114, 11368292

230. FVSitx
   fluvastatin [cytosol] <=> fluvastatin [peroxisome]

231. formation of deoxy-fluvastatin-dinor, EC 1.3.3.6, 4.2.1.17, 1.1.1.35, 2.3.1.16
   CoA + H2O + NAD+ + fluvastatin => acetyl-CoA + H+ + H2O2 + NADH + deoxy-fluvastatin-dinor  (peroxisome)
   Genes: ACAA1 or EHHADH or HSD17B4 or ACOX1
   Evidence: PMID 9804052, 8104114

232. DEOXFVSitx
   deoxy-fluvastatin-dinor [cytosol] <=> deoxy-fluvastatin-dinor [peroxisome]

233. FVSCOAhc
   ATP + CoA + fluvastatin => AMP + PPi + fluvastatin-CoA form  (cytosol)

234. FVSCOAitx
   fluvastatin-CoA form [cytosol] <=> fluvastatin-CoA form [peroxisome]

235. beta oxidation (4 cycles) & CYP oxidation of fluvastatin-CoA to des-isoproylpropionic-acid-fluvastatin-CoA in hepatocytes, EC 1.3.3.6, 4.2.1.17, 1.1.1.35, 2.3.1.16, 1.14.13.-
   4 CoA + 2 FAD + 2 H2O + 4 NAD+ + NADPH + fluvastatin-CoA form => 4 acetyl-CoA + 2 FADH2 + 3 H+ + 4 NADH + NADP+ + des-isoproylpropionic-acid-fluvastatin-CoA  (peroxisome)
   Genes: ACAA1 or EHHADH or HSD17B4 or CYP2C9 or ACOX1
   Evidence: PMID 9804052, 8104114

236. PROFVSCOAitx
   des-isoproylpropionic-acid-fluvastatin-CoA [peroxisome] <=> des-isoproylpropionic-acid-fluvastatin-CoA [cytosol]

237. thioesterase/ hydrolase for release of des-isoproylpropionic-acid-fluvastatin in hepatocytes
   H2O + 2 SAM + des-isoproylpropionic-acid-fluvastatin-CoA => CoA + 2 H+ + 2 SAH + des-isoproylpropionic-acid-fluvastatin  (cytosol)
   Evidence: PMID 9804052, 8104114

238. exit of des-isoproylpropionic-acid-fluvastatin into hepatic vein
   des-isoproylpropionic-acid-fluvastatin [cytosol] <=> des-isoproylpropionic-acid-fluvastatin [extracellular]
   Evidence: PMID 8104114, 11368292

239. FVSitr
   fluvastatin [cytosol] <=> fluvastatin [endoplasmic reticulum]

240. oxidation of fluvastatin to 5-hydroxy-fluvastatin in hepatocytes, EC 1.14.13.-, 1.14.14.1
   H+ + NADPH + O2 + fluvastatin => H2O + NADP+ + 5-hydroxy-fluvastatin  (endoplasmic reticulum)
   Genes: CYP2D6 or CYP2C9 or CYP2C8 or CYP3A4
   Evidence: PMID 10064574, 11368292, 8104114, 9804052

241. glucuronidation of 5-hydroxy-fluvastatin
   UDP-glucuronate + 5-hydroxy-fluvastatin => H+ + UDP + 5-hydroxy-fluvastatin-glucuronide  (endoplasmic reticulum)
   Evidence: PMID 8104114

242. 5OHFVSGLUitr
   5-hydroxy-fluvastatin-glucuronide [cytosol] <=> 5-hydroxy-fluvastatin-glucuronide [endoplasmic reticulum]

243. glucuronidation of 6-hydroxy-fluvastatin
   UDP-glucuronate + 5-hydroxy-fluvastatin => H+ + UDP + 6-hydroxy-fluvastatin-glucuronide  (endoplasmic reticulum)
   Evidence: PMID 8104114

244. 6OHFVSGLUitr
   6-hydroxy-fluvastatin-glucuronide [cytosol] <=> 6-hydroxy-fluvastatin-glucuronide [endoplasmic reticulum]

245. 5OHFVSitr
   5-hydroxy-fluvastatin [endoplasmic reticulum] <=> 5-hydroxy-fluvastatin [cytosol]

246. efflux of 5-hydroxy-fluvastatin into bile for excretion into faeces
   ATP [cytosol] + H2O [cytosol] + 5-hydroxy-fluvastatin [cytosol] => ADP [cytosol] + H+ [cytosol] + Pi [cytosol] + 5-hydroxy-fluvastatin [extracellular]
   Evidence: PMID 16046661, 16026004, 11368292
   Note: ISBN:9780071769396

247. oxidation of fluvastatin to 6-hydroxy-fluvastatin in hepatocytes, EC 1.14.13.-
   H+ + NADPH + O2 + fluvastatin => H2O + NADP+ + 6-hydroxy-fluvastatin  (endoplasmic reticulum)
   Genes: CYP2C9
   Evidence: PMID 10064574, 11368292, 8104114, 9804052

248. 6OHFVSitr
   6-hydroxy-fluvastatin [cytosol] <=> 6-hydroxy-fluvastatin [endoplasmic reticulum]

249. oxidation of fluvastatin to N-desisopropyl-fluvastatin in hepatocytes, EC 1.14.13.-
   4 H+ + NADPH + O2 + 3 SAH + fluvastatin => H2O2 + NADP+ + 3 SAM + N-desisopropyl-fluvastatin  (endoplasmic reticulum)
   Genes: CYP2C9
   Evidence: PMID 10064574, 11368292, 8104114, 9804052

250. DESFVSitr
   N-desisopropyl-fluvastatin [cytosol] <=> N-desisopropyl-fluvastatin [endoplasmic reticulum]

251. glucuronidation of fluvastatin
   UDP-glucuronate + fluvastatin => H+ + UDP + fluvstatin-glucuronide  (endoplasmic reticulum)
   Evidence: PMID 15801541, 11950779, 8104114

252. spontaneous conversion of glucuronide to trans-lactone-fluvastatin in hepatocytes
   fluvstatin-glucuronide => glucuronate + trans-lactone-fluvastatin  (endoplasmic reticulum)
   Evidence: PMID 15801541, 11950779, 8104114

253. hydrolysis of lactone to fluvastatin in hepatocytes
   H2O + trans-lactone-fluvastatin => fluvastatin  (endoplasmic reticulum)
   Evidence: PMID 15801541, 11950779, 8104114

254. TLACFVSitr
   trans-lactone-fluvastatin [endoplasmic reticulum] <=> trans-lactone-fluvastatin [cytosol]

255. exit of trans-lactone-fluvastatin into hepatic vein for excretion in urine
   trans-lactone-fluvastatin [cytosol] <=> trans-lactone-fluvastatin [extracellular]
   Evidence: PMID 8104114, 11368292

256. efflux of cerivastatin by P-gp or BCRP from the enterocytes into lumen, EC 3.6.3.44
   ATP [cytosol] + H2O [cytosol] + cerivastatin [cytosol] => ADP [cytosol] + H+ [cytosol] + Pi [cytosol] + cerivastatin [extracellular]
   Genes: ABCB1 or ABCG2
   Evidence: PMID 20103563

257. cerivastatin uptake by hepatocytes by active transport
   ATP [cytosol] + H2O [cytosol] + cerivastatin [extracellular] => ADP [cytosol] + H+ [cytosol] + Pi [cytosol] + cerivastatin [cytosol]
   Evidence: PMID 10976657

258. cerivastatin uptake by enterocytes
   cerivastatin [extracellular] <=> cerivastatin [cytosol]
   Evidence: PMID 10976657

259. CRVSitr
   cerivastatin [cytosol] <=> cerivastatin [endoplasmic reticulum]

260. demethylation of cerivastatin to M1 in hepatocytes, EC 1.14.14.1, 1.14.13.-
   2 H+ + NADPH + O2 + SAH + cerivastatin => H2O2 + NADP+ + SAM + cerivastatin-M1  (endoplasmic reticulum)
   Genes: CYP2C8 or CYP3A4
   Evidence: PMID 12433802, 9172950, 10976657, 20739906, 9804052, 11129127

261. hydroxylation of cerivastatin-M1 to M24 in hepatocytes, EC 1.14.14.1, 1.14.13.-
   H+ + NADPH + O2 + cerivastatin-M1 => H2O + NADP+ + cerivastatin-M24  (endoplasmic reticulum)
   Genes: CYP2C8 or CYP3A4
   Evidence: PMID 10976657, 12433802, 9172950, 10976657, 20739906, 9804052, 11129127

262. CRVSM24itr
   cerivastatin-M24 [endoplasmic reticulum] <=> cerivastatin-M24 [cytosol]

263. efflux of cerivastatin-M24 into bile
   ATP [cytosol] + H2O [cytosol] + cerivastatin-M24 [cytosol] => ADP [cytosol] + H+ [cytosol] + Pi [cytosol] + cerivastatin-M24 [extracellular]
   Genes: ABCG2
   Note: https://link.springer.com/chapter/10.1007/978-1-4419-0840-7_2

264. exit of cerivastatin-M24 into hepatic vein
   cerivastatin-M24 [cytosol] <=> cerivastatin-M24 [extracellular]
   Evidence: PMID 10976657

265. glucuronidation of cerivastatin-M1, EC 2.4.1.17
   UDP-glucuronate + cerivastatin-M1 => H+ + UDP + cerivastatin-M1-glucuronide  (endoplasmic reticulum)
   Genes: UGT1A1 or UGT1A3
   Evidence: PMID 9172950, 11950779, 15801541

266. beta-glucuronidase of cerivastatin-M1-glucuronide to M1 form, EC 3.2.1.31
   H2O + cerivastatin-M1-glucuronide => glucuronate + cerivastatin-M1  (endoplasmic reticulum)
   Genes: GUSB
   Evidence: PMID 9172950, 11950779, 15801541

267. spontaneous conversion of glucuronide to cerivastatin-M22 in hepatocytes
   SAM + cerivastatin-M1-glucuronide => glucuronate + H+ + SAH + cerivastatin-M22  (endoplasmic reticulum)
   Evidence: PMID 9172950, 11950779, 15801541

268. CRVSM22itr
   cerivastatin-M22 [endoplasmic reticulum] <=> cerivastatin-M22 [cytosol]

269. de-lactonization of cerivastatin-M22 to cerivastatin-M1 in hepatocytes
   H+ + H2O + SAH + cerivastatin-M22 => SAM + cerivastatin-M1  (cytosol)
   Evidence: PMID 9172950, 11950779, 15801541

270. exit of cerivastatin-M1 into hepatic vein
   cerivastatin-M1 [cytosol] <=> cerivastatin-M1 [extracellular]
   Evidence: PMID 10976657

271. efflux of cerivastatin-M1 into bile
   ATP [cytosol] + H2O [cytosol] + cerivastatin-M1 [cytosol] => ADP [cytosol] + H+ [cytosol] + Pi [cytosol] + cerivastatin-M1 [extracellular]
   Genes: ABCG2
   Note: https://link.springer.com/chapter/10.1007/978-1-4419-0840-7_2

272. hydroxylation of cerivastatin to M23 in hepatocytes, EC 1.14.14.1
   H+ + NADPH + O2 + cerivastatin => H2O + NADP+ + cerivastatin-M23  (endoplasmic reticulum)
   Genes: CYP2C8
   Evidence: PMID 12433802, 9172950, 10976657, 20739906, 9804052, 11129127

273. demethylation of cerivastatin-M23 to M24 in hepatocytes, EC 1.14.14.1, 1.14.13.-
   2 H+ + NADPH + O2 + SAH + cerivastatin-M23 => H2O2 + NADP+ + SAM + cerivastatin-M24  (endoplasmic reticulum)
   Genes: CYP2C8 or CYP3A4
   Evidence: PMID 10976657, 12433802, 9172950, 10976657, 20739906, 9804052, 11129127

274. glucuronidation of cerivastatin-M23, EC 2.4.1.17
   UDP-glucuronate + cerivastatin-M23 => H+ + UDP + cerivastatin-M23-glucuronide  (endoplasmic reticulum)
   Genes: UGT1A1 or UGT1A3
   Evidence: PMID 9172950, 11950779, 15801541

275. beta-glucuronidase of cerivastatin-M23-glucuronide to M23 form, EC 3.2.1.31
   H2O + cerivastatin-M23-glucuronide => glucuronate + cerivastatin-M23  (endoplasmic reticulum)
   Genes: GUSB
   Evidence: PMID 9172950, 11950779, 15801541

276. spontaneous conversion of glucuronide to cerivastatin-M31 in hepatocytes
   SAM + cerivastatin-M23-glucuronide => glucuronate + H+ + SAH + cerivastatin-M31  (endoplasmic reticulum)
   Evidence: PMID 9172950, 11950779, 15801541

277. CRVSM31itr
   cerivastatin-M31 [cytosol] <=> cerivastatin-M31 [endoplasmic reticulum]

278. conversion of lactone to acid form of atorvastatin in hepatocytes, EC 3.1.1.2
   H2O + atorvastatin-lactone => H+ + atorvastatin-acid  (cytosol)
   Genes: PON3
   Evidence: PMID 11038166, 14531725, 11950779

279. uptake of atorvastatin by enterocytes by MCT1
   H+ [extracellular] + atorvastatin-acid [extracellular] <=> H+ [cytosol] + atorvastatin-acid [cytosol]
   Genes: SLC16A1
   Evidence: PMID 10751037, 14695265, 9639576

280. passive diffusion of atorvastatin into enterocytes
   atorvastatin-acid [extracellular] <=> atorvastatin-acid [cytosol]
   Evidence: PMID 21710988, 14531725

281. efflux of atorvastatin acid by P-gp from the enterocytes into lumen, EC 3.6.3.44
   ATP [cytosol] + H2O [cytosol] + atorvastatin-acid [cytosol] => ADP [cytosol] + H+ [cytosol] + Pi [cytosol] + atorvastatin-acid [extracellular]
   Genes: ABCB1
   Evidence: PMID 10751037, 15616150

282. lactonization of atorvastatin in hepatocytes
   ATP + atorvastatin-acid => AMP + PPi + atorvastatin-lactone  (cytosol)
   Evidence: PMID 11038166, 14531725, 11950779

283. passive diffusion of atorvastatin lactone into hepatocytes
   atorvastatin-lactone [extracellular] <=> atorvastatin-lactone [cytosol]
   Evidence: PMID 21710988, 14531725

284. efflux of atorvastatin lactone by P-gp from the enterocytes into lumen, EC 3.6.3.44
   ATP [cytosol] + H2O [cytosol] + atorvastatin-lactone [cytosol] => ADP [cytosol] + H+ [cytosol] + Pi [cytosol] + atorvastatin-lactone [extracellular]
   Genes: ABCB1
   Evidence: PMID 15616150

285. ATVLACitr
   atorvastatin-lactone [cytosol] <=> atorvastatin-lactone [endoplasmic reticulum]

286. oxidation of atorvastatin lactone to 2-hydroxy-atorvastatin-lactone in hepatocytes, EC 1.14.13.-, 1.14.14.1
   H+ + NADPH + O2 + atorvastatin-lactone => H2O + NADP+ + 2-hydroxy-atorvastatin-lactone / ortho-hydroxy-atorvastatin lactone  (endoplasmic reticulum)
   Genes: CYP3A5 or CYP3A4
   Evidence: PMID 14531725, 9804052, 12036392, 15998357, 16388406, 18720283

287. glucuronidation of 2-hydroxy-atorvastatin-lactone in hepatocytes, EC 2.4.1.17
   UDP-glucuronate + 2-hydroxy-atorvastatin-lactone / ortho-hydroxy-atorvastatin lactone => H+ + UDP + 2-hydroxy-atorvastatin-lactone-glucuronide  (endoplasmic reticulum)
   Genes: UGT1A3 or UGT1A4
   Evidence: PMID 17470524, 16258024